Putative Transporters in Escherichia coli str. K-12 substr. MG1655
Subsystem of iMC1010v2 (hscotthinton/COBRA-Matlab_Metabolic_Modeling_Course), a genome-scale metabolic model of Escherichia coli str. K-12 substr. MG1655. It holds 20 reactions and 20 genes.

1. acetoacetate transport via proton symport (ACACt2)
   Acetoacetate [extracellular space] + H+ [extracellular space] <-> Acetoacetate [cytosol] + H+ [cytosol]
   Genes: atoE [b2223]
   Note: originally named AACTP
NCD

2. L-alanine reversible transport via proton symport (ALAt2r)
   L-Alanine [extracellular space] + H+ [extracellular space] <-> L-Alanine [cytosol] + H+ [cytosol]
   Genes: (yaaJ [b0007]) or (cycA [b4208])
   Evidence: PMID 4583203

3. allantoin transport in via proton symport (ALLTNt2r)
   Allantoin [extracellular space] + H+ [extracellular space] <-> Allantoin [cytosol] + H+ [cytosol]
   Genes: allW [b0511]

4. arginine/ornithine antiporter (ARGORNt7)
   L-Arginine [extracellular space] + Ornithine [cytosol] <-> L-Arginine [cytosol] + Ornithine [extracellular space]
   Genes: ydgI [b1605]

5. Butyrate transport via proton symport, reversible (BUTt2r)
   Butyrate (n-C4:0) [extracellular space] + H+ [extracellular space] <-> Butyrate (n-C4:0) [cytosol] + H+ [cytosol]
   Genes: atoE [b2223]

6. choline transport via ABC system (CHLabc)
   ATP [cytosol] + Choline [extracellular space] + H2O [cytosol] -> ADP [cytosol] + Choline [cytosol] + H+ [cytosol] + Phosphate [cytosol]
   Genes: (yehW [b2128]) and (yehY [b2130]) and (osmF [b2131]) and (yehX [b2129])
   Note: LOCUS:b2128#ABBREVIATION:yehW#

7. Cyanate transport via proton symport (CYNTt2)
   Cyanate [extracellular space] + H+ [extracellular space] -> Cyanate [cytosol] + H+ [cytosol]
   Genes: cynX [b0341]
   Evidence: PMID 2670891

8. D-galactarte transport via proton symport, reversible (GALCTt2r)
   D-Galactarate [extracellular space] + H+ [extracellular space] <-> D-Galactarate [cytosol] + H+ [cytosol]
   Genes: garP [b3127]

9. D-glucarate transport via proton symport, reversible (GLCRt2r)
   D-Glucarate [extracellular space] + H+ [extracellular space] <-> D-Glucarate [cytosol] + H+ [cytosol]
   Genes: (garP [b3127]) or (gudP [b2789])

10. 4-aminobutyrate/glutamate antiport (GLUABUTt7)
   4-Aminobutanoate [cytosol] + L-Glutamate [extracellular space] <-> 4-Aminobutanoate [extracellular space] + L-Glutamate [cytosol]
   Genes: gadC [b1492]

11. Glycine betaine transport via ABC system (GLYBabc)
   ATP [cytosol] + Glycine betaine [extracellular space] + H2O [cytosol] -> ADP [cytosol] + Glycine betaine [cytosol] + H+ [cytosol] + Phosphate [cytosol]
   Genes: (yehY [b2130]) and (yehW [b2128]) and (osmF [b2131]) and (yehX [b2129])

12. Glycine betaine transport via proton symport, reversible (GLYBt2r)
   Glycine betaine [extracellular space] + H+ [extracellular space] <-> Glycine betaine [cytosol] + H+ [cytosol]
   Genes: yeaV [b1801]

13. guanine transport in via proton symport (GUAt2)
   Guanine [extracellular space] + H+ [extracellular space] -> Guanine [cytosol] + H+ [cytosol]
   Genes: xanP [b3654]
   Note: LOCUS:b3654#ABBREVIATION:yicE#

14. 3-hydroxycinnamic acid transport via proton symport, reversible (HCINNMt2r)
   3-hydroxycinnamic acid [extracellular space] + H+ [extracellular space] <-> 3-hydroxycinnamic acid [cytosol] + H+ [cytosol]
   Genes: mhpT [b0353]
   Evidence: PMID 11729263

15. 3-(3-hydroxyphenyl)propionate transport via proton symport, reversible (HPPPNt2r)
   3-(3-hydroxy-phenyl)propionate [extracellular space] + H+ [extracellular space] <-> 3-(3-hydroxy-phenyl)propionate [cytosol] + H+ [cytosol]
   Genes: mhpT [b0353]
   Evidence: PMID 11729263

16. 3-phenylpropionate transport via proton symport, reversible (PPPNt2r)
   H+ [extracellular space] + Phenylpropanoate [extracellular space] <-> H+ [cytosol] + Phenylpropanoate [cytosol]
   Genes: hcaT [b2536]

17. uracil transport in via proton symport, reversible (URAt2r)
   H+ [extracellular space] + Uracil [extracellular space] <-> H+ [cytosol] + Uracil [cytosol]
   Genes: rutG [b1006]

18. xanthine transport in via proton symport (XANt2)
   H+ [extracellular space] + Xanthine [extracellular space] -> H+ [cytosol] + Xanthine [cytosol]
   Genes: xanP [b3654]
   Note: LOCUS:b3654#ABBREVIATION:yicE#

19. Succinate transport via ABC system (SUCCabc)
   ATP [cytosol] + H2O [cytosol] + Succinate [extracellular space] -> ADP [cytosol] + H+ [cytosol] + Phosphate [cytosol] + Succinate [cytosol]
   Genes: yiaO [b3579]
   Evidence: PMID 9230919

20. Tartrate/succinate antiporter (TARTRt7)
   Succinate [cytosol] + L-tartrate [extracellular space] <-> Succinate [extracellular space] + L-tartrate [cytosol]
   Genes: ttdT [b3063]